Fatty acid metabolism - Oenococcus alcoholitolerans
KEGG pathway oao01212
Organism: Oenococcus alcoholitolerans (Prokaryotes > Bacteria > Bacilli > Oenococcus)
Genes are placed on KEGG's reference pathway by orthology. The organism may not use every step.
Only part of this genome's gene assignments is listed here.
Class: Pathway map

[Reactions]
- Acetyl-[acyl-carrier protein] + Malonyl-[acyl-carrier protein] => Acetoacetyl-[acp]. Acetyl-[acyl-carrier protein] + Malonyl-[acyl-carrier protein] <=> Acetoacetyl-[acp] + CO2 + Acyl-carrier protein (R04355, EC 2.3.1.179). Catalysed by 3-oxoacyl-[acyl-carrier-protein] synthase II: fabF (ACKP2L_07520).
- Butyryl-[acp] + Malonyl-[acyl-carrier protein] => 3-Oxohexanoyl-[acp]. Butyryl-[acp] + Malonyl-[acyl-carrier protein] <=> 3-Oxohexanoyl-[acp] + CO2 + Acyl-carrier protein (R04952, EC 2.3.1.179). Catalysed by 3-oxoacyl-[acyl-carrier-protein] synthase II: fabF.
- Hexanoyl-[acp] + Malonyl-[acyl-carrier protein] => 3-Oxooctanoyl-[acp]. Hexanoyl-[acp] + Malonyl-[acyl-carrier protein] <=> 3-Oxooctanoyl-[acp] + CO2 + Acyl-carrier protein (R04957, EC 2.3.1.179). Catalysed by 3-oxoacyl-[acyl-carrier-protein] synthase II: fabF.
- Octanoyl-[acp] + Malonyl-[acyl-carrier protein] => 3-Oxodecanoyl-[acp]. Octanoyl-[acp] + Malonyl-[acyl-carrier protein] <=> 3-Oxodecanoyl-[acp] + CO2 + Acyl-carrier protein (R04960, EC 2.3.1.179). Catalysed by 3-oxoacyl-[acyl-carrier-protein] synthase II: fabF.
- Decanoyl-[acp] + Malonyl-[acyl-carrier protein] => 3-Oxododecanoyl-[acp]. Decanoyl-[acp] + Malonyl-[acyl-carrier protein] <=> 3-Oxododecanoyl-[acp] + CO2 + Acyl-carrier protein (R04963, EC 2.3.1.179). Catalysed by 3-oxoacyl-[acyl-carrier-protein] synthase II: fabF.
- Dodecanoyl-[acyl-carrier protein] + Malonyl-[acyl-carrier protein] => 3-Oxotetradecanoyl-[acp]. Dodecanoyl-[acyl-carrier protein] + Malonyl-[acyl-carrier protein] <=> 3-Oxotetradecanoyl-[acp] + CO2 + Acyl-carrier protein (R04726, EC 2.3.1.179). Catalysed by 3-oxoacyl-[acyl-carrier-protein] synthase II: fabF.
- Tetradecanoyl-[acp] + Malonyl-[acyl-carrier protein] => 3-Oxohexadecanoyl-[acp]. Tetradecanoyl-[acp] + Malonyl-[acyl-carrier protein] <=> 3-Oxohexadecanoyl-[acp] + CO2 + Acyl-carrier protein (R04968, EC 2.3.1.179). Catalysed by 3-oxoacyl-[acyl-carrier-protein] synthase II: fabF.
- Hexadecanoyl-[acp] => 3-Oxostearoyl-[acp]. Hexadecanoyl-[acp] + Malonyl-[acyl-carrier protein] <=> 3-Oxostearoyl-[acp] + Acyl-carrier protein + CO2 (R07762, EC 2.3.1.179). Catalysed by 3-oxoacyl-[acyl-carrier-protein] synthase II: fabF.
